Organism: Bos taurus
Category: Metabolite Pathway / Metabolic
Propagated by homology from SMP0020861

Reactions among these elements:
1. Dihydroxyacetone phosphate + NADH => Glycerol 3-phosphate + NAD; enzyme: Glycerol-3-phosphate dehydrogenase [NAD(+)], cytoplasmic (GPD1)
2. Myristoleoyl-CoA + Glycerol 3-phosphate => Coenzyme A + LysoPA(14:1(9Z)/0:0); enzyme: Glycerol-3-phosphate acyltransferase (GNPAT)
3. LysoPA(14:1(9Z)/0:0) + Gondoyl-CoA => Coenzyme A + PA(14:1(9Z)/20:1(11Z)); enzyme: 1-Acyl-sn-glycerol-3-phosphate acyltransferase (AGPAT1)
4. PA(14:1(9Z)/20:1(11Z)) + Water => DG(14:1(9Z)/20:1(11Z)/0:0) + Phosphate; enzyme: Phosphatidate phosphatase
5. DG(14:1(9Z)/20:1(11Z)/0:0) + cis-Vaccenoyl-CoA => TG(14:1(9Z)/20:1(11Z)/18:1(11Z)) + Coenzyme A; enzyme: Diacylglycerol O-acyltransferase

Proteins:
Glycerol-3-phosphate dehydrogenase [NAD(+)], cytoplasmic (GPD1, Q5EA88)

Metabolites:
cis-Vaccenoyl-CoA; Coenzyme A; DG(14:1(9Z)/20:1(11Z)/0:0); Dihydroxyacetone phosphate; Glycerol 3-phosphate; Gondoyl-CoA; Hydrogen Ion; LysoPA(14:1(9Z)/0:0); Myristoleoyl-CoA; NAD; NADH; PA(14:1(9Z)/20:1(11Z)); Phosphate; TG(14:1(9Z)/20:1(11Z)/18:1(11Z)); Water

Description:
A triglyceride (TG, triacylglycerol, TAG, or triacylglyceride) is an ester derived from glycerol and three fatty acids. Triglycerides are the main constituents of body fat in humans and other animals, as well as vegetable fat. They are also present in the blood to enable the bidirectional transference of adipose fat and blood glucose from the liver, and are a major component of human skin oils. (Wikipedia) De novo biosynthesis of triglycerides is also known as the phosphatidic acid pathway, and it is mainly associated with the liver and adipose tissue. All membrane-localized enzymes are coloured dark green in the image. First, dihydroxyacetone phosphate (or glycerone phosphate) from glycolysis is used by the cytosolic enzyme glycerol-3-phosphate dehydrogenase [NAD(+)] to synthesize sn-glycerol 3-phosphate. Second, the mitochondrial outer membrane enzyme glycerol-3-phosphate acyltransferase esterifies an acyl-group to the sn-1 position of sn-glycerol 3-phosphate to form 1-acyl-sn-glycerol 3-phosphate (lysophosphatidic acid or LPA). The next three steps are localized to the endoplasmic reticulum membrane. The enzyme 1-acyl-sn-glycerol-3-phosphate acyltransferase converts LPA into phosphatidic acid (1,2-diacyl-sn-glycerol 3-phosphate) by esterifying an acyl-group to the sn-2 position of the glycerol backbone. Next, magnesium-dependent phosphatidate phosphatase catalyzes the conversion of phosphatidic acid into diacylglycerol. Last, the enzyme diacylglycerol O-acyltransferase synthesizes triacylglycerol from diacylglycerol and a fatty acyl-CoA.

References:
PMID 16305752, PMID 16276094, PMID 11860120, PMID 19393038, PMID 11827942, PMID 12077321

Pathway: De Novo Triacylglycerol Biosynthesis TG(14:1(9Z)/20:1(11Z)/18:1(11Z)) (SMP0154236)